Nucleotide salvage pathway in Porphyromonas gingivalis W83
Subsystem of AGORA2 Porphyromonas gingivalis W83, a genome-scale metabolic model of Porphyromonas gingivalis W83, version 2.01. It holds 3 reactions and 2 genes.
Reactions are grouped by the subsystem they have in other AGORA2 strains.

- Guanine + 5-Phospho-alpha-D-ribose 1-diphosphate -> GMP + Diphosphate in the cytoplasm. Guanine Phosphoribosyltransferase (EC 2.4.2.22, 2.4.2.7, 2.4.2.8), encoded by 242619.13.peg.774. Rhea 25427; KEGG R01229; MetaNetX MNXR100409.
- Hypoxanthine + 5-Phospho-alpha-D-ribose 1-diphosphate -> IMP + Diphosphate in the cytoplasm. Hypoxanthine Phosphoribosyltransferase (Hypoxanthine) (EC 2.4.2.8), encoded by 242619.13.peg.774. Rhea 17976; KEGG R01132; MetaNetX MNXR100752.
- 5-Phospho-alpha-D-ribose 1-diphosphate + uracil -> Diphosphate + UMP in the cytoplasm. uracil phosphoribosyltransferase (EC 2.4.2.9), encoded by 242619.13.peg.734. KEGG R00966; MetaNetX MNXR105142.